One subsystem of SRR9220655.asm1 (Gibbons-Lab/2021_microbiome_course_data), a genome-scale metabolic model of an organism or community that the file does not name: 4 reactions and 4 genes.
The model file names no subsystems; reactions are grouped by the subsystem or pathway that their identifiers have in BiGG, VMH, KEGG or MetaCyc, so a group may be only a fragment of its pathway.

- 2 Glyoxylate + H+ => 2-Hydroxy-3-oxopropanoate + CO2 in the cytosol. Glyoxalate carboligase (EC 4.1.1.47), encoded by k141_47_23. Rhea 10136, 10137; KEGG R00013; MetaNetX MNXR100303.
- ATP + (R)-Glycerate => 3-Phospho-D-glycerate + ADP + H+ in the cytosol. Glycerate kinase (EC 2.7.1.31), encoded by k141_32_25. Rhea 23516, 23517; KEGG R01514; MetaNetX MNXR100328.
- Glyoxylate + H+ + NADH => Glycolate + NAD+ in the cytosol. Glycolate dehydrogenase (NAD) (EC 1.1.1.26, 1.1.1.29, 1.1.1.79), encoded by k141_27_13 or k141_28_117. Rhea 18229, 18230; KEGG R00717; MetaNetX MNXR100331.
- Glyoxylate + H+ + NADPH => Glycolate + NADP+ in the cytosol. Glycolate dehydrogenase (NADP) (EC 1.1.1.79), encoded by k141_27_13 or k141_28_117. Rhea 10992, 10993; KEGG R00465; MetaNetX MNXR100332.

Genes: k141_47_23, k141_32_25, k141_27_13, k141_28_117

Subsystem: Glyoxylate Metabolism